One subsystem of AGORA 1.03 Listeria monocytogenes SLCC 7179, a genome-scale metabolic model of Listeria monocytogenes SLCC 7179: 16 reactions and 31 genes.

reaction | equation | compartment | EC | gene rule | PMID
beta-D-Glucose-6-phosphateNADP+ 1-oxoreductase | beta-D-glucose 6-phosphate + NADP+ ⇌ 6-phospho-D-glucono-1,5-lactone + H+ + NADPH | cytosol | 1.1.1.363, 1.1.1.49 | 879090.7.peg.1955 | -
Glucose 6-Phosphate Dehydrogenase | D-Glucose 6-phosphate + NADP+ ⇌ 6-phospho-D-glucono-1,5-lactone + H+ + NADPH | cytosol | 1.1.1.363, 1.1.1.49 | 879090.7.peg.1955 | -
6-Phosphogluconolactonase | 6-phospho-D-glucono-1,5-lactone + H2O → 6-Phospho-D-gluconate + H+ | cytosol | 3.1.1.31 | 879090.7.peg.536 | -
Phosphogluconate Dehydrogenase | 6-Phospho-D-gluconate + NADP+ → CO2 + NADPH + D-ribulose 5-phosphate(2-) | cytosol | 1.1.1.351, 1.1.1.44 | 879090.7.peg.1350 | -
Ribulose 5-Phosphate 3-Epimerase | D-ribulose 5-phosphate(2-) ⇌ D-xylulose 5-phosphate(2-) | cytosol | 5.1.3.1 | 879090.7.peg.2645 or 879090.7.peg.1795 or 879090.7.peg.2643 or 879090.7.peg.475 or 879090.7.peg.481 | -
Transketolase | alpha-D-Ribose 5-phosphate + D-xylulose 5-phosphate(2-) ⇌ Glyceraldehyde 3-phosphate + Sedoheptulose 7-phosphate | cytosol | 2.2.1.1 | (879090.7.peg.1018 and 879090.7.peg.1019) or 879090.7.peg.1279 or 879090.7.peg.2644 or 879090.7.peg.333 | -
2-Deoxy-D-ribose-5-phosphate acetaldehyde-lyase | 2-deoxy-D-ribose 5-phosphate(2-) ⇌ acetaldehyde + Glyceraldehyde 3-phosphate | cytosol | - | 879090.7.peg.1972 | -
Transaldolase | Glyceraldehyde 3-phosphate + Sedoheptulose 7-phosphate ⇌ D-Erythrose 4-phosphate + D-Fructose 6-phosphate | cytosol | 2.2.1.2 | 879090.7.peg.2728 or 879090.7.peg.334 or 879090.7.peg.476 or 879090.7.peg.622 | -
Sedoheptulose 1,7-bisphosphate D-glyceraldehyde-3-phosphate-lyase | Sedoheptulose 1,7-bisphosphate ⇌ Dihydroxyacetone phosphate + D-Erythrose 4-phosphate | cytosol | 4.1.2, 4.1.2.13 | 879090.7.peg.2116 or 879090.7.peg.2475 | -
Transketolase | D-Erythrose 4-phosphate + D-xylulose 5-phosphate(2-) ⇌ D-Fructose 6-phosphate + Glyceraldehyde 3-phosphate | cytosol | 2.2.1.1 | (879090.7.peg.1018 and 879090.7.peg.1019) or 879090.7.peg.1279 or 879090.7.peg.2644 or 879090.7.peg.333 | -
ATPSedoheptulose 7-phosphate 1-phosphotransferase | ATP + Sedoheptulose 7-phosphate → ADP + H+ + Sedoheptulose 1,7-bisphosphate | cytosol | 2.7.1, 2.7.1.11 | 879090.7.peg.1548 | -
Ribose-5-Phosphate Isomerase | alpha-D-Ribose 5-phosphate ⇌ D-ribulose 5-phosphate(2-) | cytosol | 5.3.1.6 | 879090.7.peg.2646 or 879090.7.peg.2658 or 879090.7.peg.336 or 879090.7.peg.474 or 879090.7.peg.716 or 879090.7.peg.961 | -
gluconokinase | ATP + D-gluconate → 6-Phospho-D-gluconate + ADP + H+ | cytosol | 2.7.1.12 | 879090.7.peg.2697 | -
Phosphopentomutase | alpha-D-Ribose 1-phosphate ⇌ alpha-D-Ribose 5-phosphate | cytosol | 5.4.2, 5.4.2.2, 5.4.2.7 | 879090.7.peg.1931 | -
Phosphoribosylpyrophosphate Synthetase | ATP + alpha-D-Ribose 5-phosphate ⇌ AMP + H+ + 5-Phospho-alpha-D-ribose 1-diphosphate | cytosol | 2.7.6.1 | 879090.7.peg.197 or 879090.7.peg.485 | -
2-Deoxy-D-Ribose 1-Phosphate 1, 5-Phosphomutase Ec:5.4.2.7 | 2-Deoxy-D-ribose 1-phosphate ⇌ 2-deoxy-D-ribose 5-phosphate(2-) | cytosol | - | 879090.7.peg.1931 | -

Genes: 879090.7.peg.1972, 879090.7.peg.2116, 879090.7.peg.2475, 879090.7.peg.1955, 879090.7.peg.1350, 879090.7.peg.2697, 879090.7.peg.1548, 879090.7.peg.536, 879090.7.peg.1931, 879090.7.peg.197, 879090.7.peg.485, 879090.7.peg.2645, 879090.7.peg.1795, 879090.7.peg.2643, 879090.7.peg.475, 879090.7.peg.481, 879090.7.peg.2646, 879090.7.peg.2658, 879090.7.peg.336, 879090.7.peg.474, 879090.7.peg.716, 879090.7.peg.961, 879090.7.peg.2728, 879090.7.peg.334, 879090.7.peg.476, 879090.7.peg.622, 879090.7.peg.1018, 879090.7.peg.1019, 879090.7.peg.1279, 879090.7.peg.2644, 879090.7.peg.333

Subsystem: Pentose phosphate pathway